One subsystem of . (ModelSEED/MicrobiomeNotebooks), a genome-scale metabolic model of Bifidobacterium catenulatum DSM 16992 = JCM 1194 = LMG 11043: 20 reactions and 14 genes.
The model file names no subsystems; reactions are grouped by the subsystem or pathway that their identifiers have in BiGG, VMH, KEGG or MetaCyc, so a group may be only a fragment of its pathway.

1. O-acetyl-L-homoserine acetate-lyase (L-homocysteine forming)
   H2S2O3 + O-Acetyl-L-homoserine + trdrd -> Acetate + H+ + Sulfite + Homocysteine + trdox  (cytosol)
   Genes: GMHOLO_02115 or GMHOLO_03145

2. O-Acetyl-L-homoserine succinate-lyase (adding cysteine), EC 2.5.1.48
   L-Cysteine + O-Acetyl-L-homoserine <-> Acetate + H+ + Cystathionine  (cytosol)
   Genes: GMHOLO_02465

3. 5-Methyltetrahydropteroyltri-L-glutamate:L-homocysteine S-methyltransferase, EC 2.1.1.14
   Homocysteine + 5-Methyltetrahydropteroyltri-L-glutamate <-> L-Methionine + Tetrahydropteroyltri-L-glutamate  (cytosol)
   Genes: GMHOLO_04495 or GMHOLO_04565

4. ATP:L-methionine S-adenosyltransferase, EC 2.5.1.6
   H2O + ATP + L-Methionine -> Phosphate + PPi + S-Adenosyl-L-methionine + H+  (cytosol)
   Genes: GMHOLO_02845

5. S-adenosyl-L-methionine carboxy-lyase [(5-deoxy-5-adenosyl)(3-aminopropyl)methylsulfonium-forming], EC 4.1.1.50
   S-Adenosyl-L-methionine + H+ -> CO2 + S-Adenosylmethioninamine  (cytosol)

6. S-Adenosylmethioninamine:putrescine 3-aminopropyltransferase, EC 2.5.1.16
   S-Adenosylmethioninamine + Putrescine -> H+ + 5-Methylthioadenosine + Spermidine  (cytosol)

7. Methylthioadenosine methylthioribohydrolase, EC 3.2.2.16, 3.2.2.9
   H2O + 5-Methylthioadenosine <-> Adenine + 5-Methylthio-D-ribose  (cytosol)
   Genes: GMHOLO_01325 and GMHOLO_01325

8. S-Adenosyl-L-homocysteine homocysteinylribohydrolase, EC 3.2.2.9
   H2O + S-Adenosyl-homocysteine <-> Adenine + S-Ribosylhomocysteine  (cytosol)
   Genes: GMHOLO_01325

9. S-(5-deoxy-D-ribos-5-yl)-L-homocysteine homocysteine-lyase[(4S)-4,5-dihydroxypentan-2,3-dione-forming], EC 4.4.1.21
   S-Ribosylhomocysteine -> Homocysteine + N-(3-Oxododecanoyl)homoserine lactone  (cytosol)
   Genes: GMHOLO_02475

10. 5-Methyltetrahydrofolate:L-homocysteine S-methyltransferase, EC 2.1.1.13
   Homocysteine + 5-Methyltetrahydrofolate -> L-Methionine + Tetrahydrofolate  (cytosol)

11. S-adenosyl-L-methionine methylthioadenosine-lyase (1-aminocyclopropane-1-carboxylate-forming), EC 4.4.1.14
   H+ + 5-Methylthioadenosine + 1-Aminocyclopropane-1-carboxylate -> S-Adenosyl-L-methionine  (cytosol)

12. L-Cysteine hydrogen-sulfide-lyase (deaminating; pyruvate-forming), EC 4.1.99.1, 4.4.1.1, 4.4.1.28
   H2O + L-Cysteine -> NH3 + Pyruvate + H+ + H2S  (cytosol)
   Genes: GMHOLO_02465

13. O4-succinyl-L-homoserine:hydrogen sulfide S-(3-amino-3-carboxypropyl)transferase, EC 2.5.1.-, 2.5.1.48
   H2S + O-Succinyl-L-homoserine -> Succinate + Homocysteine  (cytosol)
   Genes: GMHOLO_02465 or GMHOLO_02115 or GMHOLO_03145

14. O-acetyl-L-homoserine:hydrogen sulfide S-(3-amino-3-carboxypropyl)transferase, EC 2.5.1.49, 4.2.99.10
   H2S + O-Acetyl-L-homoserine -> Acetate + Homocysteine  (cytosol)
   Genes: GMHOLO_02115 or GMHOLO_03145

15. L-Cysteine:2-oxoglutarate aminotransferase, EC 2.6.1.1, 2.6.1.3
   2-Oxoglutarate + L-Cysteine <-> L-Glutamate + Mercaptopyruvate  (cytosol)
   Genes: GMHOLO_00910 or GMHOLO_01175 or GMHOLO_02615 or GMHOLO_04920 or GMHOLO_06645

16. L-Cysteate:2-oxoglutarate aminotransferase, EC 2.6.1.1
   2-Oxoglutarate + L-Cysteate <-> L-Glutamate + 3-Sulfopyruvate  (cytosol)
   Genes: GMHOLO_00910 or GMHOLO_01175 or GMHOLO_02615 or GMHOLO_04920 or GMHOLO_06645

17. Succinyl-CoA:L-homoserine O-succinyltransferase, EC 2.3.1.46
   Succinyl-CoA + L-Homoserine -> CoA + O-Succinyl-L-homoserine  (cytosol)
   Genes: GMHOLO_07695

18. O-Succinyl-L-homoserine succinate-lyase (deaminating; 2-oxobutanoate-forming), EC 2.5.1.48, 4.3.1.-
   H2O + O-Succinyl-L-homoserine -> NH3 + Succinate + H+ + 2-Oxobutyrate  (cytosol)
   Genes: GMHOLO_02465

19. O-Succinyl-L-homoserine succinate-lyase (adding cysteine), EC 2.5.1.48, 4.2.99.9
   L-Cysteine + O-Succinyl-L-homoserine -> Succinate + H+ + (2R)-2-azaniumyl-4-{[(2R)-2-azaniumyl-2-carboxylatoethyl]sulfanyl}butanoate  (cytosol)
   Genes: GMHOLO_02465 or GMHOLO_02115 or GMHOLO_03145

20. RXN-721
   L-Cysteine + O-Acetyl-L-homoserine -> Acetate + H+ + (2R)-2-azaniumyl-4-{[(2R)-2-azaniumyl-2-carboxylatoethyl]sulfanyl}butanoate  (cytosol)
   Genes: GMHOLO_02465

Subsystem: Cysteine and methionine metabolism